CoA synthesis in Corynebacterium kroppenstedtii DSM 44385
Subsystem of AGORA 1.03 Corynebacterium kroppenstedtii DSM 44385, a genome-scale metabolic model of Corynebacterium kroppenstedtii DSM 44385. It holds 12 reactions and 9 genes.

- apoprotein + Coenzyme A => acyl carrier protein + proton + adenosine 3,5-bismonophosphate(4-) in the cytosol. acyl-carrier protein synthase (EC 2.7.8.7), encoded by unknown gene.
- ATP + pantetheine <=> ADP + proton + Pantetheine 4-phosphate in the cytosol. ATP:Pantothenate 4-Phosphotransferase, encoded by g.2752.peg.1269.
- ATP + proton + Pantetheine 4-phosphate => Dephospho-CoA + Diphosphate in the cytosol. Phosphopantetheine Adenylyltransferase (Ec 2.7.7.3), encoded by 645127.4.peg.1235.
- ATP + Dephospho-CoA => ADP + Coenzyme A + proton in the cytosol. Dephospho Coenzyme A Kinase (EC 2.7.1.24), encoded by 645127.4.peg.847.
- 2-Dehydropantoate <=> 3-methyl-2-oxobutanoate + formaldehyde in the cytosol. 2 dehydropantoate formaldehyde lyase 3 methyl 2 oxobutanoate forming, encoded by g.2752.peg.1620.
- 3-methyl-2-oxobutanoate + Water + 5,10-Methylenetetrahydrofolate => 2-Dehydropantoate + 5,6,7,8-Tetrahydrofolate in the cytosol. 3-methyl-2-oxobutanoate hydroxymethyltransferase (EC 2.1.2.11), encoded by 645127.4.peg.713.
- 2-Dehydropantoate + proton + Nicotinamide adenine dinucleotide phosphate - reduced <=> Nicotinamide adenine dinucleotide phosphate + (R)-Pantoate in the cytosol. 2 dehydropantoate 2 reductase, no gene assigned.
- beta-alanine + ATP + (R)-Pantoate => AMP + proton + (R)-Pantothenate + Diphosphate in the cytosol. pantothenate synthase (EC 6.3.2.1), encoded by 645127.4.peg.1700.
- ATP + (R)-Pantothenate => D-4-Phosphopantothenate + ADP + proton in the cytosol. Pantothenate Kinase (EC 2.7.1.33), encoded by 645127.4.peg.589.
- D-4-Phosphopantothenate + ATP + L-cysteine => N-((R)-4-Phosphopantothenoyl)-L-cysteine + AMP + proton + Diphosphate in the cytosol. Phosphopantothenate-Cysteine Ligase (EC 6.3.2, 6.3.2.5), encoded by 645127.4.peg.1015.
- N-((R)-4-Phosphopantothenoyl)-L-cysteine + proton => carbon dioxide + Pantetheine 4-phosphate in the cytosol. Phosphopantothenoylcysteine Decarboxylase (EC 4.1.1.36), encoded by 645127.4.peg.1015.
- D-4-Phosphopantothenate + CTP + L-cysteine => N-((R)-4-Phosphopantothenoyl)-L-cysteine + CMP + proton + Diphosphate in the cytosol. (R)-4-Phosphopantothenate:L-Cysteine Ligase Ec:6.3.2.5, encoded by g.2752.peg.225.